One subsystem of 946_or_mb1_mdr_rdr_dp_mb2_lib_bz_fix (JorgeAEP/JorgeEspejel_MasterThesis), a genome-scale metabolic model of an organism or community that the file does not name: 100 reactions and 100 genes.
The model file names no subsystems; reactions are grouped by the subsystem or pathway that their identifiers have in BiGG, VMH, KEGG or MetaCyc, so a group may be only a fragment of its pathway.

- 3 CMP + H2O → Cytidine + Phosphate in the periplasm. 3'-nucleotidase (CMP) (periplasm) (EC 3.1.3.6), encoded by DJGOON_03578.
- 3 AMP + H2O → Adenosine + Phosphate in the periplasm. 3'-nucleotidase (AMP) (periplasm) (EC 3.1.3.6), encoded by DJGOON_03578.
- AMP + ATP ⇌ 2 ADP in the cytosol. Adenylate kinase (EC 2.7.4.3), encoded by DJGOON_04358.
- AMP + GTP ⇌ ADP + GDP in the cytosol. Adentylate kinase (GTP) (EC 2.7.4.10, 2.7.4.4), encoded by DJGOON_04358.
- ATP → CAMP + Diphosphate in the cytosol. Adenylate cyclase (EC 4.6.1.1), encoded by DJGOON_00134 or DJGOON_01676 or DJGOON_01848 or DJGOON_01896 or DJGOON_04505 or DJGOON_06240.
- CAMP + H2O → AMP + H+ in the cytosol. 3',5'-cyclic-nucleotide phosphodiesterase (EC 3.1.4.17, 3.1.4.53), encoded by DJGOON_00345 or DJGOON_01675 or DJGOON_02962 or DJGOON_03743.
- ADPribose + H2O → AMP + 2 H+ + Alpha-D-Ribose 5-phosphate in the cytosol. ADPribose diphosphatase (EC 3.6.1.13), encoded by DJGOON_03793 or DJGOON_05037 or DJGOON_05290 or DJGOON_05338.
- AMP + H2O → Adenine + Alpha-D-Ribose 5-phosphate in the cytosol. AMP nucleosidase (EC 3.2.2.4), encoded by DJGOON_01444.
- Adenine + H2O + H+ → Hypoxanthine + Ammonium in the cytosol. Adenine deaminase (EC 3.5.4.2), encoded by DJGOON_05678.
- H2O + Hypoxanthine + NAD+ → H+ + NADH + Xanthine in the cytosol. Hypoxanthine dehydrogenase (EC 1.17.1.4), encoded by DJGOON_00030 or DJGOON_03303 or DJGOON_05604 or DJGOON_05606 or DJGOON_05695 or (DJGOON_00223 and DJGOON_05606) or (DJGOON_05695 and DJGOON_05696) or (DJGOON_00029 and DJGOON_00030 and DJGOON_00223).
- H2O + NAD+ + Xanthine → H+ + NADH + Urate in the cytosol. Xanthine dehydrogenase (EC 1.17.1.4), encoded by DJGOON_01628 or DJGOON_03303 or DJGOON_05604 or DJGOON_05606 or DJGOON_05695 or (DJGOON_00223 and DJGOON_05606) or (DJGOON_05695 and DJGOON_05696) or (DJGOON_00029 and DJGOON_00030 and DJGOON_00223).
- 5-Phospho-alpha-D-ribose 1-diphosphate + Xanthine → Diphosphate + Xanthosine 5'-phosphate in the cytosol. Xanthine phosphoribosyltransferase (EC 2.4.2.22, 2.4.2.8), encoded by DJGOON_04026.
- H2O + Xanthosine 5'-phosphate → Phosphate + Xanthosine in the cytosol. 5'-nucleotidase (XMP) (EC 3.1.3.5), encoded by DJGOON_03578 or DJGOON_05277.
- H2O + Xanthosine → D-Ribose + Xanthine in the cytosol. Xanthosine hydrolase (EC 3.2.2.1), encoded by DJGOON_02540.
- Hypoxanthine + 5-Phospho-alpha-D-ribose 1-diphosphate → IMP + Diphosphate in the cytosol. Hypoxanthine phosphoribosyltransferase (Hypoxanthine) (EC 2.4.2.8), encoded by DJGOON_04026.
- H2O + IMP → Inosine + Phosphate in the cytosol. 5'-nucleotidase (IMP) (EC 3.1.3.5, 3.1.3.99), encoded by DJGOON_03578 or DJGOON_05277.
- H2O + Inosine → Hypoxanthine + D-Ribose in the cytosol. Inosine hydrolase (EC 3.2.2.1, 3.2.2.2, 3.2.2.8), encoded by DJGOON_02540.
- 2 ATP + H+ → P1,P4-Bis(5'-adenosyl) tetraphosphate + Diphosphate in the cytosol. Ap4A synthetase (EC 2.7.7), encoded by DJGOON_02937 or DJGOON_03112.
- P1,P4-Bis(5'-adenosyl) tetraphosphate + H2O → 2 ADP + 2 H+ in the cytosol. Ap4A hydrolase (EC 3.6.1.41), encoded by DJGOON_05648.
- ATP + H2O + H+ → ITP + Ammonium in the cytosol. ATP amine hydrolysis (spontaneous) (EC 3.5.4.17, 3.5.4.18), spontaneous (no gene).
- AMP + ITP ⇌ ADP + IDP in the cytosol. Adentylate kinase (ITP), encoded by DJGOON_04358.
- H2O + ITP → H+ + IDP + Phosphate in the cytosol. Nucleoside-triphosphatase (ITP) (EC 3.6.1.5), encoded by DJGOON_03182.
- H2O + ITP → H+ + IMP + Diphosphate in the cytosol. Nucleoside triphosphate pyrophosphorylase (itp) (EC 3.6.1.-, 3.6.1.8, 3.6.1.9), encoded by DJGOON_06126.
- Cytosine + H2O + H+ → Ammonium + Uracil in the cytosol. Cytosine deaminase (EC 3.5.4.1), encoded by DJGOON_04374 or DJGOON_04502.
- H+ + NADH + O2 + Uracil → NAD+ + Ureidoacrylate peracid in the cytosol. Pyrimidine oxygenase, encoded by DJGOON_01329 or (DJGOON_01324 and DJGOON_01329).
- H2O + Ureidoacrylate peracid → Carbamate + H+ + Peroxyaminoacrylate in the cytosol. Peroxyureidoacrylate hydrolase (EC 3.5.1.110), encoded by DJGOON_01325.
- Carbamate + 2 H+ → CO2 + Ammonium in the cytosol. Carbamate deaminase (EC 3.5.1.110, 4.2.1.104), spontaneous (no gene).
- NADH + Peroxyaminoacrylate → 3-Aminoacrylate + H2O + NAD+ in the cytosol. Peroxyaminoacrylate reductase, encoded by DJGOON_01326.
- 3-Aminoacrylate + H2O + H+ → Malonate semialdehyde + Ammonium in the cytosol. 3-aminoacrylate hydrolase (EC 3.5.1.-), encoded by DJGOON_01327.
- 5-Phospho-alpha-D-ribose 1-diphosphate + Uracil → Diphosphate + UMP in the cytosol. Uracil phosphoribosyltransferase (EC 2.4.2.9), encoded by DJGOON_04381 or DJGOON_06375.
- H2O + UMP → Phosphate + Uridine in the cytosol. 5'-nucleotidase (UMP) (EC 3.1.3.5), encoded by DJGOON_00860 or DJGOON_03578 or DJGOON_05277.
- ATP + UMP ⇌ ADP + UDP in the cytosol. UMP kinase (EC 2.7.4.14, 2.7.4.22, 2.7.4.4), encoded by DJGOON_04321.
- 2 GTP → 2 Diphosphate + Cyclic diguanosine monophosphate in the cytosol. Diguanylate cyclase, encoded by DJGOON_00672 or DJGOON_00775 or DJGOON_00949 or DJGOON_01477 or DJGOON_02433 or DJGOON_02663 or DJGOON_03745 or DJGOON_04298 or DJGOON_04511 or DJGOON_05379.
- GTP + H2O + H+ → Ammonium + XTP in the cytosol. GTP amine hydrolysis (spontaneous), spontaneous (no gene).
- H2O + XTP → H+ + Diphosphate + Xanthosine 5'-phosphate in the cytosol. Nucleoside triphosphate pyrophosphorylase (xtp) (EC 3.6.1.-, 3.6.1.66), encoded by DJGOON_06126.
- GTP → 3',5'-Cyclic GMP + Diphosphate in the cytosol. Guanylate cyclase (EC 4.6.1.1, 4.6.1.2), encoded by DJGOON_01676 or DJGOON_02135 or DJGOON_03745 or DJGOON_06123 or DJGOON_06240.
- 3',5'-Cyclic GMP + H2O → GMP + H+ in the cytosol. 3',5'-cyclic-nucleotide phosphodiesterase (EC 3.1.4.17, 3.1.4.35), encoded by DJGOON_00345 or DJGOON_02962.
- ATP + GMP ⇌ ADP + GDP in the cytosol. Guanylate kinase (GMP:ATP) (EC 2.7.4.8), encoded by DJGOON_06131.
- GMP + H2O → Guanosine + Phosphate in the cytosol. 5'-nucleotidase (GMP) (EC 3.1.3.5), encoded by DJGOON_03578 or DJGOON_05277.
- Guanine + H2O + H+ → Ammonium + Xanthine in the cytosol. Guanine deaminase (EC 3.5.4.3), encoded by DJGOON_00182 or DJGOON_05672 or DJGOON_05763 or DJGOON_05771.
- Guanine + 5-Phospho-alpha-D-ribose 1-diphosphate → GMP + Diphosphate in the cytosol. Guanine phosphoribosyltransferase (EC 2.4.2.22, 2.4.2.7, 2.4.2.8), encoded by DJGOON_04026.
- 5-Phosphoguanylyl(3->5)guanosine + H2O → 2 GMP + H+ in the cytosol. Linear diguanylate phosphodiesterase, encoded by DJGOON_03743.
- GDP + H2O → GMP + H+ + Phosphate in the cytosol. Nucleoside diphosphatase  GDP (EC 3.6.1.42, 3.6.1.5, 3.6.1.6), encoded by DJGOON_02195.
- ATP + GDP ⇌ ADP + GTP in the cytosol. Nucleoside-diphosphate kinase (ATP:GDP) (EC 2.7.4.6), encoded by DJGOON_04010 or DJGOON_04358.
- ATP + UDP ⇌ ADP + UTP in the cytosol. Nucleoside-diphosphate kinase (ATP:UDP) (EC 2.7.4.6), encoded by DJGOON_04010 or DJGOON_04358.
- H2O + UTP → H+ + Diphosphate + UMP in the cytosol. Nucleoside triphosphate pyrophosphorylase (utp) (EC 3.6.1.8, 3.6.1.9), encoded by DJGOON_04409.
- Reduced thioredoxin + UTP → DUTP + H2O + Oxidized thioredoxin in the cytosol. Ribonucleoside triphosphate reductase  UTP (EC 1.17.4.2), encoded by DJGOON_03376.
- DUTP + H2O → DUMP + H+ + Diphosphate in the cytosol. DUTP diphosphatase (EC 3.6.1.-, 3.6.1.23, 3.6.1.9), encoded by DJGOON_05234.
- DUMP + H2O → Deoxyuridine + Phosphate in the cytosol. 5'-nucleotidase (dUMP) (EC 3.1.3.5, 3.1.3.89), encoded by DJGOON_00860 or DJGOON_03578.
- DUMP + 5,10-Methylenetetrahydrofolate → 7,8-Dihydrofolate + DTMP in the cytosol. Thymidylate synthase (EC 2.1.1.45), encoded by DJGOON_03368.
- ATP + DTMP ⇌ ADP + DTDP in the cytosol. DTMP kinase (EC 2.7.4.12, 2.7.4.13, 2.7.4.9), encoded by DJGOON_04558.
- ATP + DTDP ⇌ ADP + DTTP in the cytosol. Nucleoside-diphosphate kinase (ATP:dTDP) (EC 2.7.4.6), encoded by DJGOON_04010 or DJGOON_04358.
- DTTP + H2O → DTMP + H+ + Diphosphate in the cytosol. Nucleoside triphosphate pyrophosphorylase (dttp) (EC 3.6.1.19, 3.6.1.9), encoded by DJGOON_04409.
- DTMP + H2O → Phosphate + Thymidine in the cytosol. 5'-nucleotidase (dTMP) (EC 3.1.3.35, 3.1.3.5, 3.1.3.89), encoded by DJGOON_00860 or DJGOON_03578 or DJGOON_05277.
- ATP + Thymidine → ADP + DTMP + H+ in the cytosol. Thymidine kinase (ATP:thymidine) (EC 2.7.1.145, 2.7.1.21), no gene assigned.
- DTDP + H+ + Phosphoenolpyruvate → DTTP + Pyruvate in the cytosol. RE2954, encoded by DJGOON_01590.
- ATP + DUMP ⇌ ADP + DUDP in the cytosol. Uridylate kinase (dUMP) (EC 2.7.4.13, 2.7.4.4, 2.7.4.9), encoded by DJGOON_04321 or DJGOON_04558.
- ATP + DUDP ⇌ ADP + DUTP in the cytosol. Nucleoside-diphosphate kinase (ATP:dUDP) (EC 2.7.4.6), encoded by DJGOON_04010 or DJGOON_04358.
- ATP + H+ + Nicotinate D-ribonucleotide ⇌ Deamino-NAD+ + Diphosphate in the cytosol. Nicotinate-nucleotide adenylyltransferase (EC 2.7.7.1, 2.7.7.18), encoded by DJGOON_00947 or DJGOON_04406.
- CMP + H2O → Cytidine + Phosphate in the cytosol. 5'-nucleotidase (CMP) (EC 3.1.3.5, 3.1.3.91), encoded by DJGOON_03578 or DJGOON_05277.
- AMP + H2O → Adenosine + Phosphate in the cytosol. 5'-nucleotidase (AMP) (EC 3.1.3.5), encoded by DJGOON_02770 or DJGOON_03578 or DJGOON_05277.
- Adenosine + H2O + H+ → Inosine + Ammonium in the cytosol. Adenosine deaminase (EC 3.5.4.4), encoded by DJGOON_05678.
- Adenosine + ATP → ADP + AMP + H+ in the cytosol. Adenosine kinase (EC 2.7.1.20, 2.7.1.74), encoded by DJGOON_02651 or DJGOON_04358.
- GTP + H2O → GDP + H+ + Phosphate in the cytosol. Nucleoside-triphosphatase (GTP) (EC 3.6.1.15, 3.6.1.5, 3.6.5.1, 3.6.5.2, 3.6.5.3, 3.6.5.4, 3.6.5.5, 3.6.5.6), encoded by DJGOON_01183 or DJGOON_01404 or DJGOON_03182 or DJGOON_03955 or DJGOON_04020 or DJGOON_04453 or DJGOON_04491 or (DJGOON_00284 and DJGOON_01131 and DJGOON_01404 and DJGOON_02392).
- GTP + H2O → GMP + H+ + Diphosphate in the cytosol. Nucleoside triphosphate pyrophosphorylase (gtp) (EC 3.6.1.-, 3.6.1.8, 3.6.1.9), encoded by DJGOON_06033.
- H+ + Phosphoenolpyruvate + UDP → Pyruvate + UTP in the cytosol. Pyruvate kinase(2) (EC 2.7.1.40), encoded by DJGOON_01590.
- GDP + H+ + Phosphoenolpyruvate → GTP + Pyruvate in the cytosol. Pyruvate kinase(3) (EC 2.7.1.40), encoded by DJGOON_01590.
- ADP + Reduced thioredoxin → DADP + H2O + Oxidized thioredoxin in the cytosol. Ribonucleoside-diphosphate reductase (ADP) (EC 1.17.4.1), encoded by DJGOON_00314 or DJGOON_01343 or DJGOON_02646 or DJGOON_03376 or DJGOON_04108 or (DJGOON_02653 and DJGOON_02654) or (DJGOON_01343 and DJGOON_02653 and DJGOON_02654) or (DJGOON_01584 and DJGOON_02653 and DJGOON_02654) or (DJGOON_02653 and DJGOON_02654 and DJGOON_04108).
- ATP + DAMP ⇌ ADP + DADP in the cytosol. Deoxyadenylate kinase (EC 2.7.4.11, 2.7.4.13, 2.7.4.3), encoded by DJGOON_04358.
- ATP + DADP ⇌ ADP + DATP in the cytosol. Nucleoside-diphosphate kinase (ATP:dADP) (EC 2.7.4.6), encoded by DJGOON_04010 or DJGOON_04358.
- DATP + H2O + H+ → DITP(4-) + Ammonium in the cytosol. DATP amine hydrolysis (spontaneous), spontaneous (no gene).
- DITP(4-) + H2O → DIMP C10H12N4O7P + H+ + Diphosphate in the cytosol. Nucleoside triphosphate pyrophosphorylase (ditp) (EC 3.6.1.-, 3.6.1.66), encoded by DJGOON_06126.
- DIMP C10H12N4O7P + H2O → Deoxyinosine + Phosphate in the cytosol. 5'-nucleotidase (dIMP), encoded by DJGOON_03578.
- DATP + H2O → DAMP + H+ + Diphosphate in the cytosol. Nucleoside triphosphate pyrophosphorylase (datp) (EC 3.6.1.19, 3.6.1.9), encoded by DJGOON_05924.
- DAMP + H2O → Deoxyadenosine + Phosphate in the cytosol. 5'-nucleotidase (dAMP) (EC 3.1.3.5, 3.1.3.89), encoded by DJGOON_03578 or DJGOON_05277.
- Deoxyadenosine + H2O + H+ → Deoxyinosine + Ammonium in the cytosol. Deoxyadenosine deaminase (EC 3.5.4.4), encoded by DJGOON_05678.
- ADP + Glutaredoxin (reduced) → DADP + Glutaredoxin (oxidized) + H2O in the cytosol. Ribonucleoside-diphosphate reductase (ADP) (glutaredoxin), encoded by DJGOON_05904 or DJGOON_06011.
- GDP + Reduced thioredoxin → DGDP + H2O + Oxidized thioredoxin in the cytosol. Ribonucleoside-diphosphate reductase (GDP) (EC 1.17.4.1), encoded by DJGOON_00314 or DJGOON_01343 or DJGOON_02646 or DJGOON_03376 or DJGOON_04108 or (DJGOON_02653 and DJGOON_02654) or (DJGOON_01343 and DJGOON_02653 and DJGOON_02654) or (DJGOON_01584 and DJGOON_02653 and DJGOON_02654) or (DJGOON_02653 and DJGOON_02654 and DJGOON_04108).
- ATP + DGMP ⇌ ADP + DGDP in the cytosol. Deoxyguanylate kinase (dGMP:ATP) (EC 2.7.4.12, 2.7.4.13, 2.7.4.8), encoded by DJGOON_06131.
- ATP + DGDP ⇌ ADP + DGTP in the cytosol. Nucleoside-diphosphate kinase (ATP:dGDP) (EC 2.7.4.6), encoded by DJGOON_04010 or DJGOON_04358.
- DGTP + H2O → DGMP + H+ + Diphosphate in the cytosol. Nucleoside triphosphate pyrophosphorylase (dgtp) (EC 3.6.1.-, 3.6.1.19, 3.6.1.9), encoded by DJGOON_06033.
- DGMP + H2O → Deoxyguanosine + Phosphate in the cytosol. 5'-nucleotidase (dGMP) (EC 3.1.3.5, 3.1.3.89), encoded by DJGOON_03578 or DJGOON_05277.
- DGTP + H2O → Deoxyguanosine + Inorganic triphosphate in the cytosol. Nucleoside triphosphate tripolyhydrolase (EC 3.1.5.1), encoded by DJGOON_02848.
- GDP + Glutaredoxin (reduced) → DGDP + Glutaredoxin (oxidized) + H2O in the cytosol. Ribonucleoside-diphosphate reductase (GDP) (glutaredoxin), encoded by DJGOON_05904 or DJGOON_06011.
- Reduced thioredoxin + UDP → DUDP + H2O + Oxidized thioredoxin in the cytosol. Ribonucleoside-diphosphate reductase (UDP) (EC 1.17.4.1), encoded by DJGOON_00314 or DJGOON_01343 or DJGOON_02646 or DJGOON_03376 or DJGOON_04108 or (DJGOON_02653 and DJGOON_02654) or (DJGOON_01343 and DJGOON_02653 and DJGOON_02654) or (DJGOON_01584 and DJGOON_02653 and DJGOON_02654) or (DJGOON_02653 and DJGOON_02654 and DJGOON_04108).
- Glutaredoxin (reduced) + UDP → DUDP + Glutaredoxin (oxidized) + H2O in the cytosol. Ribonucleoside-diphosphate reductase (UDP) (glutaredoxin), encoded by DJGOON_05904 or DJGOON_06011.
- ATP + Reduced thioredoxin → DATP + H2O + Oxidized thioredoxin in the cytosol. Ribonucleoside triphosphate reductase  ATP (EC 1.17.4.2), encoded by DJGOON_03376.
- GTP + Reduced thioredoxin → DGTP + H2O + Oxidized thioredoxin in the cytosol. Ribonucleoside triphosphate reductase  GTP (EC 1.17.4.2), encoded by DJGOON_03376.
- DCTP + H2O + H+ → DUTP + Ammonium in the cytosol. DCTP deaminase (EC 3.5.4.13), encoded by DJGOON_05671 or DJGOON_06357.
- Deoxycytidine + H2O + H+ → Deoxyuridine + Ammonium in the cytosol. Deoxycytidine deaminase (EC 3.5.4.5), encoded by DJGOON_06357.
- ATP + CDP ⇌ ADP + CTP in the cytosol. Nucleoside-diphosphate kinase (ATP:CDP) (EC 2.7.4.6), encoded by DJGOON_04010 or DJGOON_04358.
- CTP + H2O → CDP + H+ + Phosphate in the cytosol. Nucleoside-triphosphatase (CTP) (EC 3.6.1.15, 3.6.1.5), encoded by DJGOON_03182 or DJGOON_06127.
- CDP + H+ + Phosphoenolpyruvate → CTP + Pyruvate in the cytosol. Pyruvate kinase(4) (EC 2.7.1.40), encoded by DJGOON_01590.
- CTP + H2O → CMP + H+ + Diphosphate in the cytosol. Nucleoside triphosphate pyrophosphorylase (ctp) (EC 3.6.1.65, 3.6.1.8, 3.6.1.9), encoded by DJGOON_00398 or DJGOON_05037.
- CTP + Reduced thioredoxin → DCTP + H2O + Oxidized thioredoxin in the cytosol. Ribonucleoside triphosphate reductase  CTP (EC 1.17.4.2), encoded by DJGOON_03376.
- ATP + DCDP ⇌ ADP + DCTP in the cytosol. Nucleoside-diphosphate kinase (ATP:dCDP) (EC 2.7.4.6), encoded by DJGOON_04010 or DJGOON_04358.
- DCTP + H2O → DCMP + H+ + Diphosphate in the cytosol. Nucleoside triphosphate pyrophosphorylase (dctp) (EC 3.6.1.12, 3.6.1.65, 3.6.1.9), encoded by DJGOON_00398 or DJGOON_05037.
- DCMP + H2O → Deoxycytidine + Phosphate in the cytosol. 5'-nucleotidase (dCMP) (EC 3.1.3.5, 3.1.3.89), encoded by DJGOON_03578 or DJGOON_05277.
- CDP + Reduced thioredoxin → DCDP + H2O + Oxidized thioredoxin in the cytosol. Ribonucleoside-diphosphate reductase (CDP) (EC 1.17.4.1), encoded by DJGOON_00314 or DJGOON_01343 or DJGOON_02646 or DJGOON_03376 or DJGOON_04108 or (DJGOON_02653 and DJGOON_02654) or (DJGOON_01343 and DJGOON_02653 and DJGOON_02654) or (DJGOON_01584 and DJGOON_02653 and DJGOON_02654) or (DJGOON_02653 and DJGOON_02654 and DJGOON_04108).
- CDP + Glutaredoxin (reduced) → DCDP + Glutaredoxin (oxidized) + H2O in the cytosol. Ribonucleoside-diphosphate reductase (CDP) (glutaredoxin), encoded by DJGOON_05904 or DJGOON_06011.

Subsystem: Nucleotide Salvage Pathway